Phospholipid Metabolism in Saccharomyces cerevisiae S288C
Subsystem of RM11 (cdanielmachado/yeast_36_strains), a genome-scale metabolic model of Saccharomyces cerevisiae S288C. It holds 6 reactions and 6 genes.
The model file names no subsystems; reactions are grouped by the subsystem or pathway that their identifiers have in BiGG, VMH, KEGG or MetaCyc, so a group may be only a fragment of its pathway.

1. Phospholipase B  phosphatidylinositol   yeast specific  extracellular
   H2O + 0.005 Phosphatidyl 1D myo inositol yeast specific -> 0.02 Decanoate (n-C10:0) + 0.06 Dodecanoate (n-C12:0) + 0.5 Sn-Glycero-3-phospho-1-inositol + H+ + 0.27 Hexadecanoate (n-C16:0) + 0.17 Hexadecenoate (n-C16:1) + 0.05 Octadecanoate (n-C18:0) + 0.24 Octadecenoate (n-C18:1) + 0.09 Octadecadienoate n C182 + 0.1 Tetradecanoate (n-C14:0)  (extracellular space)
   Genes: PLB2 [YMR006C] or PLB1 [YMR008C] or PLB3 [YOL011W]

2. Phospholipase B  phosphatidylcholine   yeast specific
   H2O + 0.005 Phosphatidylcholine yeast specific -> 0.02 Decanoate (n-C10:0) + 0.06 Dodecanoate (n-C12:0) + 0.5 Sn-Glycero-3-phosphocholine + H+ + 0.27 Hexadecanoate (n-C16:0) + 0.17 Hexadecenoate (n-C16:1) + 0.05 Octadecanoate (n-C18:0) + 0.24 Octadecenoate (n-C18:1) + 0.09 Octadecadienoate n C182 + 0.1 Tetradecanoate (n-C14:0)  (cytosol)
   Genes: NTE1 [YML059C]

3. Phospholipase B  phosphatidylcholine   yeast specific  extracellular
   H2O + 0.005 Phosphatidylcholine yeast specific -> 0.02 Decanoate (n-C10:0) + 0.06 Dodecanoate (n-C12:0) + 0.5 Sn-Glycero-3-phosphocholine + H+ + 0.27 Hexadecanoate (n-C16:0) + 0.17 Hexadecenoate (n-C16:1) + 0.05 Octadecanoate (n-C18:0) + 0.24 Octadecenoate (n-C18:1) + 0.09 Octadecadienoate n C182 + 0.1 Tetradecanoate (n-C14:0)  (extracellular space)
   Genes: PLB2 [YMR006C] or PLB1 [YMR008C]

4. Phospholipase D  yeast specific
   H2O + 0.01 Phosphatidylcholine yeast specific -> Choline + H+ + 0.01 Phosphatidate yeast specific  (cytosol)
   Genes: SPO14 [YKR031C]

5. 5 diphosphoinositol 1 2 3 4 6 pentakisphosphate synthase, EC 2.7.4.21
   ATP + Myo-Inositol hexakisphosphate -> ADP + 5 Diphosphoinositol pentakisphosphate  (cytosol)
   Genes: KCS1 [YDR017C]

6. Diphosphoinositol 1 3 4 6 tetrakisphosphate synthase
   ATP + 1D myo Inositol 1 3 4 5 6 pentakisphosphate -> ADP + Diphosphoinositol tetrakisphosphate  (cytosol)
   Genes: KCS1 [YDR017C]